De Novo Triacylglycerol Biosynthesis TG(a-25:0/a-15:0/i-20:0) (SMP0103513, PW104553)

Organism: Mus musculus
Category: Metabolic

Description
A triglyceride (TG, triacylglycerol, TAG, or triacylglyceride) is an ester derived from glycerol and three fatty acids. Triglycerides are the main constituents of body fat in humans and other animals, as well as vegetable fat. They are also present in the blood to enable the bidirectional transference of adipose fat and blood glucose from the liver, and are a major component of human skin oils (Wikipedia). De novo biosynthesis of triglycerides is also known as the phosphatidic acid pathway, and it is mainly associated with the liver and adipose tissue. All membrane-localized enzymes are coloured dark green in the image. First, dihydroxyacetone phosphate (or glycerone phosphate) from glycolysis is used by the cytosolic enzyme glycerol-3-phosphate dehydrogenase [NAD(+)] to synthesize sn-glycerol 3-phosphate. Second, the mitochondrial outer membrane enzyme glycerol-3-phosphate acyltransferase esterifies an acyl-group to the sn-1 position of sn-glycerol 3-phosphate to form 1-acyl-sn-glycerol 3-phosphate (lysophosphatidic acid or LPA). The next three steps are localized to the endoplasmic reticulum membrane. The enzyme 1-acyl-sn-glycerol-3-phosphate acyltransferase converts LPA into phosphatidic acid (1,2-diacyl-sn-glycerol 3-phosphate) by esterifying an acyl-group to the sn-2 position of the glycerol backbone. Next, magnesium-dependent phosphatidate phosphatase catalyzes the conversion of phosphatidic acid into diacylglycerol. Last, the enzyme diacylglycerol O-acyltransferase synthesizes triacylglycerol from diacylglycerol and a fatty acyl-CoA.

Proteins
Diacylglycerol O-acyltransferase 1 (Dgat1, Q9Z2A7); Glycerol-3-phosphate acyltransferase 1, mitochondrial (Gpam, Q61586); Phosphatidate phosphatase LPIN1 (Lpin1, Q91ZP3); 1-acyl-sn-glycerol-3-phosphate acyltransferase beta (Agpat2, Q8K3K7); Glycerol-3-phosphate dehydrogenase [NAD(+)], cytoplasmic (Gpd1, P13707)

Metabolites
Anteisopentacosanoyl-CoA; Anteisopentadecanoyl-CoA; Coenzyme A; DG(a-25:0/a-15:0/0:0); Dihydroxyacetone phosphate; Glycerol 3-phosphate; Hydrogen Ion; Isoeicosanoyl-CoA; LPA(a-25:0/0:0); NAD; NADH; PA(a-25:0/a-15:0); Phosphate; TG(a-25:0/a-15:0/i-20:0); Water

Steps
1. NADH + Dihydroxyacetone phosphate + Hydrogen Ion => NAD + Glycerol 3-phosphate; catalyst: Glycerol-3-phosphate dehydrogenase [NAD(+)], cytoplasmic (Gpd1)
2. Anteisopentacosanoyl-CoA + Glycerol 3-phosphate => Coenzyme A + LPA(a-25:0/0:0); catalyst: Glycerol-3-phosphate acyltransferase 1, mitochondrial (Gpam)
3. Transport: LPA(a-25:0/0:0) [Mitochondrial Outer Membrane] => LPA(a-25:0/0:0) [Endoplasmic Reticulum Membrane]
4. LPA(a-25:0/0:0) + Anteisopentadecanoyl-CoA => Coenzyme A + PA(a-25:0/a-15:0); catalyst: 1-acyl-sn-glycerol-3-phosphate acyltransferase beta (Agpat2)
5. Water + PA(a-25:0/a-15:0) => DG(a-25:0/a-15:0/0:0) + Phosphate; catalyst: Phosphatidate phosphatase LPIN1 (Lpin1)
6. Isoeicosanoyl-CoA + DG(a-25:0/a-15:0/0:0) => Coenzyme A + TG(a-25:0/a-15:0/i-20:0); catalyst: Diacylglycerol O-acyltransferase 1 (Dgat1)

Linked pathways
Glycolysis via Dihydroxyacetone phosphate